Fatty Acid Degradation in Bacillus subtilis subsp. subtilis str. 168
Subsystem of al2.chip20-batch13.240401_constrained (YahyaFarooqi/AntiGEM), a genome-scale metabolic model of Bacillus subtilis subsp. subtilis str. 168. It holds 5 reactions and 9 genes.
The model file names no subsystems; reactions are grouped by the subsystem or pathway that their identifiers have in BiGG, VMH, KEGG or MetaCyc, so a group may be only a fragment of its pathway.

1. Acyl-CoA dehydrogenase (hexanoyl-CoA) (ACOAD2), EC 1.3.1.44
   H+ + Trans-Hex-2-enoyl-CoA + NADH -> Hexanoyl-CoA (n-C6:0CoA) + NAD+  (cytosol)
   Genes: acdA or mmgC

2. Acyl-CoA dehydrogenase (butanoyl-CoA) (ACOAD1), EC 1.3.1.44, 1.3.99.2, 1.3.1.9
   Crotonoyl-CoA + H+ + NADH -> Butanoyl-CoA + NAD+  (cytosol)
   Genes: fadE or mmgC or acdA or ldeJ or ydbM

3. Acyl-CoA dehydrogenase (octanoyl-CoA) (ACOAD3), EC 1.3.99.3
   H+ + NADH + Trans-Oct-2-enoyl-CoA -> NAD+ + Octanoyl-CoA (n-C8:0CoA)  (cytosol)
   Genes: mmgC or acdA

4. Acyl-CoA dehydrogenase (tetradecanoyl-CoA) (ACOAD6), EC 1.3.99.3
   H+ + NADH + Trans-Tetradec-2-enoyl-CoA -> NAD+ + Tetradecanoyl-CoA (n-C14:0CoA)  (cytosol)
   Genes: acdA or mmgC

5. Fatty acid  CoA ligase  octadecanoate (FACOAL180_2), EC 6.2.1.3
   ATP + CoA + Octadecanoate (n-C18:0) -> AMP + Diphosphate + Stearyl CoA n C180CoA  (cytosol)
   Genes: lcfB or yhfT or ldeI or lcfA